Metabolism of xenobiotics by cytochrome P450 in Listeria monocytogenes serotype 4b str. 81-0592
Subsystem of 1196160.3 (emmamglass/PATHGENN), a genome-scale metabolic model of Listeria monocytogenes serotype 4b str. 81-0592. It holds 21 reactions and 4 genes.
The model file names no subsystems; reactions are grouped by the subsystem or pathway that their identifiers have in BiGG, VMH, KEGG or MetaCyc, so a group may be only a fragment of its pathway.
Identifiers like sar:SAR0971 are KEGG genes, often of other species, which seem to stand in for this genome's matching genes.

1. glutathione-S-transferase (rxn16246_c), EC 2.5.1.18
   GSH + 2,3-Epoxyaflatoxin B1 ⇌ Aflatoxin B1exo-8,9-epoxide-GSH  (cytosol)
   Genes: sar:SAR0971

2. 1,1-Dichloroethylene-Epoxide:Glutathione S-(Chloroepoxyethyl)Transferase [2-(S-Glutathionyl)Acetyl-Chloride-Forming] (rxn04895_c), EC 2.5.1.18
   2,2-Dichlorooxirane + GSH ⇌ 2-(S-Glutathionyl)acetyl chloride + Cl- + H+  (cytosol)
   Genes: sar:SAR0971

3. Trichloroethene:Glutathione S-(1,2-Dichlorovinyl)Transferase (rxn04903_c), EC 2.5.1.18
   TCE + GSH ⇌ DCVG + H+ + Cl-  (cytosol)
   Genes: sar:SAR0971

4. 2-(S-Glutathionyl)Acetyl-Chloride:Glutathione 2-(S-Glutathionyl)Acetyltransferase (rxn07181_c), EC 2.5.1.18
   GSH + 2-(S-Glutathionyl)acetyl chloride ⇌ 2-(S-Glutathionyl)acetyl glutathione + H+ + Cl-  (cytosol)
   Genes: sar:SAR0971

5. Chloroacetyl-Chloride:Glutathione S-Chloroacetyltransferase (rxn04896_c), EC 2.5.1.18
   Chloroacetyl chloride + GSH ⇌ S-(2-Chloroacetyl)glutathione + H+ + Cl-  (cytosol)
   Genes: sar:SAR0971

6. 1-Nitro-5-Hydroxy-6-Glutathionyl-5,6-Dihydronaphthalene Glutathione-Lyase (Epoxide-Forming) (rxn04832_c), EC 2.5.1.18
   1-Nitronaphthalene-5,6-oxide + GSH ⇌ 1-Nitro-5-hydroxy-6-glutathionyl-5,6-dihydronaphthalene  (cytosol)
   Genes: sar:SAR0971

7. 1-Nitro-7-Hydroxy-8-Glutathionyl-7,8-Dihydronaphthalene Glutathione-Lyase (Epoxide-Forming) (rxn04830_c), EC 2.5.1.18
   1-Nitronaphthalene-7,8-oxide + GSH ⇌ 1-Nitro-7-hydroxy-8-glutathionyl-7,8-dihydronaphthalene  (cytosol)
   Genes: sar:SAR0971

8. 2,3-Dihydro-2-S-Glutathionyl-3-Hydroxy Bromobenzene Glutathione-Lyase (Epoxide-Forming) (rxn04873_c), EC 2.5.1.18
   Bromobenzene-2,3-oxide + GSH ⇌ 2,3-Dihydro-2-S-glutathionyl-3-hydroxy bromobenzene  (cytosol)
   Genes: sar:SAR0971

9. 7,8-dihydro-7-hydroxy-8-S-glutathionyl-benzo[a]pyrene hydrolase (rxn15652_c), EC 2.5.1.18
   Benzo[a]pyrene-cis-7,8-dihydrodiol + GSH ⇌ 7,8-Dihydro-7-hydroxy-8-S-glutathionyl-benzo[a]pyrene + H2O  (cytosol)
   Genes: sar:SAR0971

10. (1S)-Hydroxy-(2S)-Glutathionyl-1,2-Dihydronaphthalene Glutathione-Lyase (Epoxide-Forming) (rxn04811_c), EC 2.5.1.18
   (1S,2R)-Naphthalene epoxide + GSH ⇌ (1S)-Hydroxy-(2S)-glutathionyl-1,2-dihydronaphthalene  (cytosol)
   Genes: sar:SAR0971

11. S-(2,2-Dichloro-1-Hydroxy)Ethyl-Glutathione 2,2-Dichloroacetaldehyde-Lyase (Glutathione-Forming) (rxn04894_c), EC 2.5.1.18
   2,2-Dichloroacetaldehyde + GSH ⇌ S-(2,2-Dichloro-1-hydroxy)ethyl glutathione  (cytosol)
   Genes: sar:SAR0971

12. 4,5-Dihydro-4-Hydroxy-5-S-Glutathionyl-Benzo[A]Pyrene Glutathione-Lyase (Epoxide-Forming) (rxn04886_c), EC 2.5.1.18
   Benzo[a]pyrene-4,5-oxide + GSH ⇌ 4,5-Dihydro-4-hydroxy-5-S-glutathionyl-benzo[a]pyrene  (cytosol)
   Genes: sar:SAR0971

13. 2-Bromoacetaldehyde:Glutathione S-(Formylmethyl)Transferase (rxn31883_c), EC 2.5.1.18
   2-Bromoacetaldehyde + GSH ⇌ HBr + S-(Formylmethyl)glutathione + H+  (cytosol)
   Genes: sar:SAR0971

14. 1,2-Dibromoethane:Glutathione Ethylenetransferase (rxn32152_c), EC 2.5.1.18
   1,2-Dibromoethane + GSH ⇌ Glutathione episulfonium ion + H+ + 2 HBr  (cytosol)
   Genes: sar:SAR0971

15. (1R)-Glutathionyl-(2R)-Hydroxy-1,2-Dihydronaphthalene Glutathione-Lyase (Epoxide-Forming) (rxn04810_c), EC 2.5.1.18
   GSH + (1S,2R)-Naphthalene epoxide ⇌ (1R)-Glutathionyl-(2R)-hydroxy-1,2-dihydronaphthalene  (cytosol)
   Genes: sar:SAR0971

16. 3,4-Dihydro-3-Hydroxy-4-S-Glutathionyl Bromobenzene Glutathione-Lyase (Epoxide-Forming) (rxn04872_c), EC 2.5.1.18
   Bromobenzene-3,4-oxide + GSH ⇌ 3,4-Dihydro-3-hydroxy-4-S-glutathionyl bromobenzene  (cytosol)
   Genes: sar:SAR0971

17. 1-Nitro-5-Glutathionyl-6-Hydroxy-5,6-Dihydronaphthalene Glutathione-Lyase (Epoxide-Forming) (rxn04833_c), EC 2.5.1.18
   GSH + 1-Nitronaphthalene-5,6-oxide ⇌ 1-Nitro-5-glutathionyl-6-hydroxy-5,6-dihydronaphthalene  (cytosol)
   Genes: sar:SAR0971

18. (1R)-Hydroxy-(2R)-Glutathionyl-1,2-Dihydronaphthalene Glutathione-Lyase (Epoxide-Forming) (rxn04809_c), EC 2.5.1.18
   (1R,2S)-Naphthalene epoxide + GSH ⇌ (1R)-Hydroxy-(2R)-glutathionyl-1,2-dihydronaphthalene  (cytosol)
   Genes: sar:SAR0971

19. 1-Nitro-7-Glutathionyl-8-Hydroxy-7,8-Dihydronaphthalene Glutathione-Lyase (Epoxide-Forming) (rxn04831_c), EC 2.5.1.18
   GSH + 1-Nitronaphthalene-7,8-oxide ⇌ 1-Nitro-7-glutathionyl-8-hydroxy-7,8-dihydronaphthalene  (cytosol)
   Genes: sar:SAR0971

20. Trichloroethanol:NAD+ oxidoreductase (rxn32682_c), EC 1.1.1.1
   Chloral hydrate + NADH + H+ ⇌ Trichloroethanol + H2O + NAD  (cytosol)
   Genes: btw:BF38_4662 or reh:H16_B1699

21. 1,2-Dihydronaphthalene-1,2-diol dehydrogenase (rxn32876_c), EC 1.3.1.20
   1,2-Dihydronaphthalene-1,2-diol + NADP → 1,2-Naphthalenediol + NADPH + H+  (cytosol)
   Genes: ppeo:ABE82_04575

Genes: sar:SAR0971, btw:BF38_4662, reh:H16_B1699, ppeo:ABE82_04575